One subsystem of AGORA2 Staphylococcus epidermidis NIHLM057, a genome-scale metabolic model of Staphylococcus epidermidis NIHLM057, version 2.01: 16 reactions and 16 genes.

- S-Adenosyl-L-methionine + zymosterol <=> S-Adenosyl-L-homocysteine + Fecosterol + H+ in the cytosol. S-Adenosyl-L-methionine:zymosterol C-methyltransferase, encoded by WP_002457668.1 or HMPREF9989_RS07575.
- S-Adenosyl-L-methionine + Cycloartenol <=> 24-Methylenecycloartanol + S-Adenosyl-L-homocysteine + H+ in the cytosol. S-Adenosyl-L-methionine: Cycloartenol Methyltransferase, encoded by WP_002457668.1 or HMPREF9989_RS07575.
- 16-Methoxy-2,3-dihydro-3-hydroxytabersonine + S-Adenosyl-L-methionine <=> S-Adenosyl-L-homocysteine + Deacetoxyvindoline + H+ in the cytosol. S-adenosyl-L-methionine:16-methoxy-2,3-dihydro-3-hydroxytabersonine N-methyltransferase, encoded by HMPREF9989_RS06245 or WP_002496709.1.
- Deoxylimonate + H2O <=> Deoxylimononic acid D-ring-lactone + H+ in the cytosol. Deoxylimonate A-ring-lactonohydrolase, encoded by WP_002496218.1 or HMPREF9989_RS01270 or WP_002496796.1 or HMPREF9989_RS07105.
- Caffeoyl-CoA + Pelargonidin 3,5-di-beta-D-glucoside <=> CoA + H+ + Pelargonidin 3-glucoside 5-caffeoylglucoside in the cytosol. hydroxycinnamoyl-CoA:anthocyanidin 3,5-diglucoside 5-O-glucoside-6-O-hydroxycinnamoyltransferase, encoded by HMPREF9989_RS11600.
- Caffeoyl-CoA + Delphinidin 3,5-diglucoside <=> CoA + Delphinidin 3-glucoside 5-caffoyl-glucoside + H+ in the cytosol. hydroxycinnamoyl-CoA:anthocyanidin 3,5-diglucoside 5-O-glucoside-6-O-hydroxycinnamoyltransferase, encoded by HMPREF9989_RS11600.
- 4-coumaroyl-CoA(4-) + Pelargonidin 3,5-di-beta-D-glucoside <=> Pelargonidin 3-O-beta-D-glucoside 5-O-(6-coumaroyl-beta-D-glucoside) + CoA in the cytosol. hydroxycinnamoyl-CoA:anthocyanidin 3,5-diglucoside 5-O-glucoside-6-O-hydroxycinnamoyltransferase, encoded by HMPREF9989_RS11600.
- 4-coumaroyl-CoA(4-) + Delphinidin 3,5-diglucoside <=> Delphinidin 3-O-beta-D-glucoside 5-O-(6-coumaroyl-beta-D-glucoside) + CoA in the cytosol. hydroxycinnamoyl-CoA:anthocyanidin 3,5-diglucoside 5-O-glucoside-6-O-hydroxycinnamoyltransferase, encoded by HMPREF9989_RS11600.
- Caffeoyl-CoA + Cyanin <=> Cyanidin 3-glucoside 5-caffeoylglucoside + CoA + H+ in the cytosol. hydroxycinnamoyl-CoA:anthocyanidin 3,5-diglucoside 5-O-glucoside-6-O-hydroxycinnamoyltransferase, encoded by HMPREF9989_RS11600.
- 4-coumaroyl-CoA(4-) + Cyanin <=> Cyanidin 3-O-beta-D-glucoside 5-O-(6-coumaroyl-beta-D-glucoside) + CoA in the cytosol. hydroxycinnamoyl-CoA:anthocyanidin 3,5-diglucoside 5-O-glucoside-6-O-hydroxycinnamoyltransferase, encoded by HMPREF9989_RS11600.
- 4-Methylumbelliferyl acetate + H2O <=> Acetate + H+ + Hymecromone in the cytosol. 4-Methylumbelliferyl-acetate acylhydrolase, encoded by WP_002476240.1.
- NAD+ + (R)-Mandelate <=> Benzoylformate + H+ + NADH in the cytosol. (R)-mandelate:NAD+ 2-oxidoreductase, encoded by WP_002457472.1 or HMPREF9989_RS07390.
- H2O + NAD+ + (R)-(+)-Citronellal <=> Citronellate + 2 H+ + NADH in the cytosol. (R)-(+)-Citronellal:NAD+ Oxidoreductase, encoded by HMPREF9989_RS07390 or WP_002457472.1.
- H2O + NAD+ + (S)-3,7-Dimethyloct-6-enal <=> Citronellate + 2 H+ + NADH in the cytosol. (S)-(-)-Citronellal:NAD+ Oxidoreductase, encoded by WP_002457472.1 or HMPREF9989_RS07390.
- Violaxanthin <=> Neoxanthin in the cytosol. violaxanthin-neoxanthin isomerase (epoxide-opening), encoded by WP_002447182.1 or WP_002497148.1 or WP_002496933.1 or HMPREF9989_RS02025.
- 9-cis-Neoxanthin <=> 9-cis-Violaxanthin in the cytosol. violaxanthin-neoxanthin isomerase (epoxide-opening), encoded by WP_002496933.1 or WP_002497148.1 or WP_002447182.1 or HMPREF9989_RS02025.

Subsystem: Flavonoid, isoflavonoid, and polyphenol metabolism